Biosynthesis of siderophore group nonribosomal peptides in Staphylococcus aureus (strain MSSA476)
Subsystem of Path2Models BMID000000141228, a genome-scale metabolic model of Staphylococcus aureus (strain MSSA476). It holds 1 reaction and 1 gene.
The model assigns no subsystems; reactions are grouped by the KEGG pathway of their KEGG reaction, so a group may be only a fragment of its pathway. Arrows are two-way because the pipeline did not curate directions.

1. chorismate hydroxymutase (MNXR3070_i), EC 5.4.4.2, 5.4.99.6
   chorismate(2-) <=> isochorismate(2-)  (intracellular)
   Genes: SAS0978
   KEGG R01717